One subsystem of AGORA2 Campylobacter fetus subsp fetus 006A 0073, a genome-scale metabolic model of Campylobacter fetus subsp fetus 006A 0073, version 2.01: 10 reactions and 7 genes.

1. L-aspartate oxidase, EC 1.4.3.16
   L-aspartate + NAD+ -> 2 H+ + Iminoaspartate + NADH  (cytosol)

2. quinolinate synthase, EC 4.1.99.-
   Dihydroxyacetone phosphate + Iminoaspartate -> 2 H2O + phosphate + quinolinate(2-)  (cytosol)
   Genes: AVZ35_RS06880

3. Nicotinate-Nucleotide Diphosphorylase (Carboxylating), EC 2.4.2.19
   2 H+ + 5-Phospho-alpha-D-ribose 1-diphosphate + quinolinate(2-) -> CO2 + Nicotinate D-ribonucleotide + Diphosphate  (cytosol)
   Genes: AVZ35_RS06885

4. Nicotinate-Nucleotide Adenylyltransferase, EC 2.7.7.1, 2.7.7.18
   ATP + H+ + Nicotinate D-ribonucleotide -> Deamino-NAD+ + Diphosphate  (cytosol)
   Genes: AVZ35_RS05970

5. NAD synthase (nh3), EC 6.3.1.5, 6.3.5.1
   ATP + Deamino-NAD+ + Ammonium -> AMP + H+ + NAD+ + Diphosphate  (cytosol)
   Genes: AVZ35_RS07255

6. Nicotinate-nucleotide dimethylbenzimidazole phosphoribosyltransferase, EC 2.4.2.21
   5,6-Dimethylbenzimidazole + Nicotinate D-ribonucleotide -> N1-(5-Phospho-alpha-D-ribosyl)-5,6-dimethylbenzimidazole + H+ + Nicotinate  (cytosol)

7. NAPRTase, EC 2.4.2.11
   H+ + Nicotinate + 5-Phospho-alpha-D-ribose 1-diphosphate -> Nicotinate D-ribonucleotide + Diphosphate  (cytosol)
   Genes: AVZ35_RS04290

8. NAD Kinase, EC 2.7.1.23
   ATP + NAD+ -> ADP + H+ + NADP+  (cytosol)
   Genes: AVZ35_RS07830

9. NAD kinase (dTTP), EC 2.7.1.23
   dTTP + NAD+ -> dTDP + H+ + NADP+  (cytosol)
   Genes: AVZ35_RS07830

10. Nicotinamide Ribotide (NMN) Synthetase, EC 2.4.2.12
   H+ + Nicotinamide + 5-Phospho-alpha-D-ribose 1-diphosphate -> NMN + Diphosphate  (cytosol)
   Genes: AVZ35_RS02370

Subsystem: NAD metabolism